Cardiolipin Biosynthesis CL(22:5(7Z,10Z,13Z,16Z,19Z)/20:2(11Z,14Z)/20:5(5Z,8Z,11Z,14Z,17Z)/22:6(4Z,7Z,10Z,13Z,16Z,19Z)) (SMP0330836)

Organism: Mus musculus
Category: Metabolite Pathway / Metabolic

Description:
Cardiolipin (CL) is an important component of the inner mitochondrial membrane where it constitutes about 20% of the total lipid composition. It is essential for the optimal function of numerous enzymes that are involved in mitochondrial energy metabolism (Wikipedia). Cardiolipin biosynthesis occurs mainly in the mitochondria, but there also exists an alternative synthesis route for CDP-diacylglycerol that takes place in the endoplasmic reticulum. This second route may supplement this pathway. All membrane-localized enzymes are coloured dark green in the image. First, dihydroxyacetone phosphate (or glycerone phosphate) from glycolysis is used by the cytosolic enzyme glycerol-3-phosphate dehydrogenase [NAD(+)] to synthesize sn-glycerol 3-phosphate. Second, the mitochondrial outer membrane enzyme glycerol-3-phosphate acyltransferase esterifies an acyl-group to the sn-1 position of sn-glycerol 3-phosphate to form 1-acyl-sn-glycerol 3-phosphate (lysophosphatidic acid or LPA). Third, the enzyme 1-acyl-sn-glycerol-3-phosphate acyltransferase converts LPA into phosphatidic acid (PA or 1,2-diacyl-sn-glycerol 3-phosphate) by esterifying an acyl-group to the sn-2 position of the glycerol backbone. PA is then transferred to the inner mitochondrial membrane to continue cardiolipin synthesis. Fourth, magnesium-dependent phosphatidate cytidylyltransferase catalyzes the conversion of PA into CDP-diacylglycerol. Fifth, CDP-diacylglycerol--glycerol-3-phosphate 3-phosphatidyltransferase synthesizes phosphatidylglycerophosphate (PGP). Sixth, phosphatidylglycerophosphatase and protein-tyrosine phosphatase dephosphorylates PGP to form phosphatidylglycerol (PG). Last, cardiolipin synthase catalyzes the synthesis of cardiolipin by transferring a phosphatidyl group from a second CDP-diacylglycerol to PG. It requires a divalent metal cation cofactor.

References:
PMID 3027100, PMID 3755721, PMID 3015943, PMID 1721057, PMID 16682971, PMID 16141072